kegg_model (ArnaudBelcour/kegg2bipartitegraph): Methylaspartate cycle
Organism: an organism or community that the file does not name
14 reactions and 24 genes.

reaction | equation | compartment | EC | gene rule | PMID
R00473: L-malyl-CoA glyoxylate-lyase (acetyl-CoA-forming) | L-Malyl-CoA => Acetyl-CoA + Glyoxylate | cytosol | - | K08691 or K19282 | -
R00934: L-erythro-3-methylmalyl-CoA glyoxylate-lyase (propanoyl-CoA-forming) | Propanoyl-CoA + Glyoxylate => L-erythro-3-Methylmalyl-CoA | cytosol | - | K08691 or K19281 | -
R05076: (2R,3S)-2-methylmalyl-CoA hydro-lyase (2-methylfumaryl-CoA-forming) | L-erythro-3-Methylmalyl-CoA => 2-Methylfumaryl-CoA + H2O | cytosol | - | K14449 | -
R00351: acetyl-CoA:oxaloacetate C-acetyltransferase (thioester-hydrolysing) | Citrate + CoA => Acetyl-CoA + H2O + Oxaloacetate | cytosol | - | K01647 or K01659 or K05942 or K27797 | -
R01900: isocitrate hydro-lyase (cis-aconitate-forming) | Isocitrate => cis-Aconitate + H2O | cytosol | - | K01681 or K01682 or K27802 | -
R01325: citrate hydro-lyase (cis-aconitate-forming) | Citrate => cis-Aconitate + H2O | cytosol | - | K01681 or K01682 or K27802 | -
R10612: (S)-malyl-CoA hydrolase | L-Malyl-CoA + H2O => (S)-Malate + CoA | cytosol | - | K14451 or K19282 | -
R00342: (S)-malate:NAD+ oxidoreductase | (S)-Malate + NAD+ => Oxaloacetate + NADH + H+ | cytosol | - | K00024 or K00025 or K00026 | -
R01899: isocitrate:NADP+ oxidoreductase | Isocitrate + NADP+ => Oxalosuccinate + NADPH + H+ | cytosol | - | K00031 | -
R00268: oxalosuccinate carboxy-lyase (2-oxoglutarate-forming) | Oxalosuccinate => 2-Oxoglutarate + CO2 | cytosol | - | K00031 | -
R03696: L-threo-3-methylaspartate ammonia-lyase | L-threo-3-Methylaspartate => Mesaconate + Ammonia | cytosol | - | K04835 | -
R10904: succinyl-CoA:mesaconate CoA-transferase | Succinyl-CoA + Mesaconate => Succinate + 2-Methylfumaryl-CoA | cytosol | - | K19280 | -
R00262: L-threo-3-methylaspartate carboxy-aminomethylmutase | L-threo-3-Methylaspartate => L-Glutamate | cytosol | - | K01846 or K19268 | -
R00248: L-glutamate:NADP+ oxidoreductase (deaminating) | L-Glutamate + NADP+ + H2O => 2-Oxoglutarate + Ammonia + NADPH + H+ | cytosol | - | K00261 or K00262 or K00265 or K00266 | -